One subsystem of AGORA2 Bacillus cereus BAG1X1 2, a genome-scale metabolic model of Bacillus cereus BAG1X1 2, version 2.01: 8 reactions and 19 genes.

1. 4 hydroxybenzoate carboxy lyase phenol forming
   4-hydroxybenzoate + H+ <-> CO2 + Phenol  (cytosol)
   Genes: ICE_RS17730 or WP_001255005.1

2. Aryl dialkyl phosphate hydrolase
   Aryl dialkyl phosphate + H2O <-> Dialkyl phosphate + H+ + Phenol  (cytosol)
   Genes: ICE_RS02875 or WP_000687381.1

3. 4-Nitrophenyl phosphate phosphohydrolase, EC 3.1.3.1, 3.1.3.2, 3.1.3.41
   4-nitrophenyl phosphate(2-) + H2O -> H+ + phosphate + 4-Hydroxynitrobenzene, p-Nitrophenol  (cytosol)
   Genes: ICE_RS11355 or WP_000454754.1 or WP_000435017.1 or WP_000434876.1 or WP_002094112.1 or ICE_RS17770 or WP_000347517.1 or WP_000248722.1 or WP_000880691.1 or WP_000714908.1 or WP_000418941.1

4. 4-aminobenzoate,NADPH:oxygen oxidoreductase (1-hydroxylating, decarboxylating)
   4-Aminobenzoate + 2 H+ + NADPH + O2 -> 4-Aminophenol + CO2 + H2O + NADP+  (cytosol)
   Genes: ICE_RS08980

5. 4-aminobenzoate,NADH:oxygen oxidoreductase (1-hydroxylating, decarboxylating)
   4-Aminobenzoate + 2 H+ + NADH + O2 -> 4-Aminophenol + CO2 + H2O + NAD+  (cytosol)
   Genes: ICE_RS08980

6. Acylamide aminohydrolase, EC 3.5.1.4
   Benzamide + H2O -> benzoate + Ammonium  (cytosol)
   Genes: ICE_RS16230

7. Digallate acylhydrolase
   Digallate + H2O <-> 2 Gallate + H+  (cytosol)
   Genes: WP_000594880.1

8. mandelamide hydrolase
   H2O + (R)-Mandelamide <-> Ammonium + (R)-Mandelate  (cytosol)
   Genes: WP_000858070.1

Subsystem: Aminobenzoate degradation